Carbon fixation in photosynthetic organisms in Fannyhessea vaginae
Subsystem of 82135.15 (emmamglass/ProbioticsAndWomensHealth), a genome-scale metabolic model of Fannyhessea vaginae. It holds 3 reactions and 7 genes.
The model file names no subsystems; reactions are grouped by the subsystem or pathway that their identifiers have in BiGG, VMH, KEGG or MetaCyc, so a group may be only a fragment of its pathway.
Identifiers like ols:Olsu_0057 are KEGG genes, often of other species, which seem to stand in for this genome's matching genes.

reaction | equation | compartment | EC | gene rule | PMID
rxn31366_c: Transketolase, Putative | D-fructose-6-phosphate + Glyceraldehyde3-phosphate <-> D-Xylulose5-phosphate + D-Erythrose4-phosphate | cytosol | 2.2.1.1 | ols:Olsu_0057 or ols:Olsu_0058 or apv:Apar_0129 | -
rxn31868_c: Sedoheptulose 1,7-Bisphosphate D-Glyceraldehyde-3-Phosphate-Lyase | Glycerone-phosphate + D-Erythrose4-phosphate <-> Sedoheptulose 1,7-bisphosphate | cytosol | 4.1.2.-, 4.1.2.13 | ols:Olsu_0682 or ols:Olsu_0063 or ols:Olsu_0112 | -
rxn15060_c: D-fructose-6-phosphate D-erythrose-4-phosphate-lyase (adding phosphate, acetyl-phosphate-forming) | 6-O-phosphonato-beta-D-fructofuranose + Phosphate -> H2O + Acetylphosphate + D-Erythrose4-phosphate | cytosol | 4.1.2.22 | apv:Apar_1219 | -